Reactions with no subsystem in Blautia nov ERR2230061
Subsystem of AGORA2 Blautia nov ERR2230061, a genome-scale metabolic model of Blautia nov ERR2230061, version 2.01. It holds 6 reactions and 15 genes.

1. ATP synthase (four protons for one ATP), EC 3.6.3.14
   ADP [cytosol] + 4 H+ [extracellular space] + phosphate [cytosol] => ATP [cytosol] + H2O [cytosol] + 3 H+ [cytosol]
   Genes: unknown gene and ERR2230061.contigs.RAST.CDS.1267 and ERR2230061.contigs.RAST.CDS.1271 and unknown gene and ERR2230061.contigs.RAST.CDS.1273 and unknown gene and ERR2230061.contigs.RAST.CDS.1272 and ERR2230061.contigs.RAST.CDS.1274 and ERR2230061.contigs.RAST.CDS.1275

2. cytochrome oxidase bd (ubiquinol-8: 2 protons), EC 1.10.3.14
   2 H+ [cytosol] + 0.5 O2 [cytosol] + Ubiquinol-8 [cytosol] => H2O [cytosol] + 2 H+ [extracellular space] + Ubiquinone-8 [cytosol]
   Genes: unknown gene and (ERR2230061.contigs.RAST.CDS.2619 or ERR2230061.contigs.RAST.CDS.78 or ERR2230061.contigs.RAST.CDS.66 or ERR2230061.contigs.RAST.CDS.3053) and (ERR2230061.contigs.RAST.CDS.3054 or ERR2230061.contigs.RAST.CDS.2620) and unknown genes

3. NADH dehydrogenase (menaquinone-8 & 0 protons), EC 1.6.5.3
   H+ + Menaquinone 8 + NADH => Menaquinol 8 + NAD+  (cytosol)
   Genes: ERR2230061.contigs.RAST.CDS.144 or ERR2230061.contigs.RAST.CDS.339 or ERR2230061.contigs.RAST.CDS.338

4. NADH dehydrogenase (ubiquinone-8 ), EC 1.6.5.3
   H+ + NADH + Ubiquinone-8 => NAD+ + Ubiquinol-8  (cytosol)
   Genes: ERR2230061.contigs.RAST.CDS.338 or ERR2230061.contigs.RAST.CDS.339 or ERR2230061.contigs.RAST.CDS.144

5. NADH dehydrogenase (demethylmenaquinone-8 & 0 protons), EC 1.6.5.3
   2-Demethylmenaquinone 8 + H+ + NADH => 2-Demethylmenaquinol 8 + NAD+  (cytosol)
   Genes: ERR2230061.contigs.RAST.CDS.144 or ERR2230061.contigs.RAST.CDS.339 or ERR2230061.contigs.RAST.CDS.338

6. bio1
   0.0030965 10-Formyltetrahydrofolate + 0.0030965 2-Demethylmenaquinone 8 + 0.0030965 5-Methyltetrahydrofolate + 0.0030965 acyl carrier protein + 0.025011 Peptidoglycan polymer (n subunits) + 0.0030965 Adenosylcobalamin + 0.42793 L-alanine + 0.0030965 S-Adenosyl-L-methionine + 0.2467 L-arginine + 0.20083 L-asparagine + 0.20083 L-aspartate + 40.1102 ATP + 0.0030965 calcium(2+) + 0.0030965 Chloride + 0.010648 cardiolipin (tetraoctadecanoyl, n-C18:0) + 0.010648 cardiolipin (14-methyl-hexadecanoyl, anteiso-C17) + 0.010648 cardiolipin (15-methyl-hexadecanoyl, iso-C17) + 0.0030965 CoA + 0.0030965 Co2+ + 0.084104 CTP + 0.0030965 Cu2+ + 0.076147 L-cysteine + 0.017845 dATP + 0.014199 dCTP + 0.014199 dGTP + DNA replication + 0.017845 dTTP + 0.0030965 FAD + 0.0030965 Fe2+ + 0.0030965 Fe3+ + 0.21909 L-glutamine + 0.21909 L-glutamate + 0.50987 Glycine + 0.001806 glycerol teichoic acid (n=45), linked, unsubstituted + 0.001806 glycerol teichoic acid (n=45), linked, D-ala substituted + 0.001806 glycerol teichoic acid (n=45), linked, glucose substituted + 0.0030965 Reduced glutathione + 0.13541 GTP + 35.5403 H2O + 0.079264 L-histidine + 0.2418 L-isoleucine + 0.0030965 potassium + 0.37539 L-leucine + 0.28544 L-lysine + 0.1278 L-methionine + 0.0030965 magnesium + 0.0030965 Mn2+ + 0.0030965 Menaquinone 8 + 0.0030965 NAD+ + 0.0030965 NADP+ + 0.010648 phosphatidylethanolamine (dioctadecanoyl, n-C18:0) + 0.010648 Phosphatidylethanolamine (14-methyl-hexadecanoyl, anteiso-C17) + 0.010648 Phosphatidylethanolamine (15-methyl-hexadecanoyl, iso-C17) + 0.010648 Phosphatidylglycerol (dioctadecanoyl, n-C18:0) + 0.010648 Phosphatidylglycerol (14-methyl-hexadecanoyl, anteiso-C17) + 0.010648 Phosphatidylglycerol (15-methyl-hexadecanoyl, iso-C17) + 0.15452 L-phenylalanine + 0.0030965 Protoheme + 0.18435 L-proline + Protein biosynthesis + 0.0030965 Putrescine + 0.0030965 Pyridoxal 5-phosphate + 0.0030965 Ubiquinone-8 + 0.0030965 Riboflavin + RNA transcription + 0.17946 L-serine + 0.0030965 Siroheme + 0.0030965 sulfate + 0.0030965 Spermidine + 0.001885 minor teichoic acid (acetylgalactosamine glucose phosphate, n=30) + 0.0030965 5,6,7,8-Tetrahydrofolate + 0.0030965 Thiamine diphosphate + 0.21107 L-threonine + 0.047202 L-tryptophan + 0.12068 L-tyrosine + 0.025011 Undecaprenyl diphosphate + 0.090832 UTP + 0.35223 L-valine + 0.0030965 Zinc => 0.025011 Peptidoglycan polymer (n-1 subunits) + 40 ADP + 0.0030965 apoprotein + Produced biomass + 0.0030965 Cobinamide + 0.0030965 5,6-Dimethylbenzimidazole + 40 H+ + 39.9969 phosphate + 0.48461 Diphosphate  (cytosol)

Genes: ERR2230061.contigs.RAST.CDS.1267, ERR2230061.contigs.RAST.CDS.1271, ERR2230061.contigs.RAST.CDS.1273, ERR2230061.contigs.RAST.CDS.1272, ERR2230061.contigs.RAST.CDS.1274, ERR2230061.contigs.RAST.CDS.1275, ERR2230061.contigs.RAST.CDS.2619, ERR2230061.contigs.RAST.CDS.78, ERR2230061.contigs.RAST.CDS.66, ERR2230061.contigs.RAST.CDS.3053, ERR2230061.contigs.RAST.CDS.3054, ERR2230061.contigs.RAST.CDS.2620, ERR2230061.contigs.RAST.CDS.144, ERR2230061.contigs.RAST.CDS.339, ERR2230061.contigs.RAST.CDS.338